Oxidative Phosphorylation in an organism or community that the file does not name
Subsystem of GCF_009874195.1 (pascalaldo/bigg_models_data), a genome-scale metabolic model of an organism or community that the file does not name. It holds 7 reactions and 17 genes.
The model file names no subsystems; reactions are grouped by the subsystem or pathway that their identifiers have in BiGG, VMH, KEGG or MetaCyc, so a group may be only a fragment of its pathway.

- ADP [cytosol] + 4 H+ [periplasm] + Phosphate [cytosol] <=> ATP [cytosol] + H2O [cytosol] + 3 H+ [cytosol]. ATP synthase (four protons for one ATP) (periplasm) (EC 3.6.3.14), encoded by CLOINNGCF_009874195_08370 or (CLOINNGCF_009874195_08365 and CLOINNGCF_009874195_08370). MetaNetX MNXR96136.
- ATP [cytosol] + Calcium [extracellular space] + H2O [cytosol] => ADP [cytosol] + Calcium [cytosol] + H+ [cytosol] + Phosphate [cytosol]. Calcium transport via ABC system (EC 3.6.3.8), encoded by CLOINNGCF_009874195_03535 or CLOINNGCF_009874195_10950. Rhea 18105, 18106; MetaNetX MNXR96434.
- 5 H+ + 3 NADH + Nitrite => 2 H2O + 3 NAD+ + Ammonium in the cytosol. Nitrite Reductase (NADH) (EC 1.7.1.15, 1.7.1.4), encoded by CLOINNGCF_009874195_04495 or CLOINNGCF_009874195_05590. Rhea 24628, 24629; KEGG R00787; MetaNetX MNXR102062.
- 2 O2 + Ubiquinol-8 => 2 H+ + 2 Superoxide anion + Ubiquinone-8 in the cytosol. Quinol monooxygenase (Ubiquinol-8), no gene assigned. Rhea 29175, 29176; MetaNetX MNXR103392.
- H+ + NADPH + Oxidized thioredoxin => NADP+ + Reduced thioredoxin in the cytosol. Thioredoxin reductase (NADPH) (EC 1.6.4.5, 1.8.1.9), encoded by CLOINNGCF_009874195_01950 or CLOINNGCF_009874195_03400 or CLOINNGCF_009874195_04995 or CLOINNGCF_009874195_15155 or CLOINNGCF_009874195_15160 or CLOINNGCF_009874195_16030 or CLOINNGCF_009874195_17710 or CLOINNGCF_009874195_17715 or CLOINNGCF_009874195_19260. KEGG R02016; MetaNetX MNXR104766.
- 2 H+ [cytosol] + Menaquinol 8 [cytosol] + 0.5 O2 [cytosol] => H2O [cytosol] + 2 H+ [periplasm] + Menaquinone 8 [cytosol]. Cytochrome oxidase bd (menaquinol-8: 2 protons) (periplasm), encoded by CLOINNGCF_009874195_08125. MetaNetX MNXR97032.
- H+ + Menaquinone 8 + NADPH => Menaquinol 8 + NADP+ in the cytosol. NADPH Quinone Reductase (Menaquinone-8), encoded by CLOINNGCF_009874195_03805. Rhea 29115, 29116; MetaNetX MNXR101892.